One subsystem of output_orthofinder_from_HS (PaulineGHG/aucomana), a genome-scale metabolic model of an organism or community that the file does not name: 4 reactions and 10 genes.

- CDP + a reduced thioredoxin => dCDP + an oxidized thioredoxin + H2O in the cytosol. ribonucleoside-diphosphate reductase, encoded by (EC042_2873) or (EC042_2474) or (EC042_2874) or (EC042_2475) or (EC042_2982).
- ATP + dTMP => ADP + dTDP in the cytosol. appr-1-p processing enzyme domain protein, encoded by (EC042_1168) or (EC042_1112) or (EC042_1146 and EC042_0271).
- dUTP + H2O => H+ + dUMP + diphosphate in the cytosol. dUTP diphosphatase, encoded by EC042_3946.
- UDP + a reduced thioredoxin => dUDP + an oxidized thioredoxin + H2O in the cytosol. ribonucleoside-diphosphate reductase, encoded by (EC042_2873) or (EC042_2474) or (EC042_2874) or (EC042_2475) or (EC042_2982).

Subsystem: pyrimidine deoxyribonucleotides de novo biosynthesis III